Organism: Homo sapiens
Category: Metabolic

## Reactions and transport
1. NADH + Dihydroxyacetone phosphate + Hydrogen Ion => NAD + Glycerol 3-phosphate; enzyme: Glycerol-3-phosphate dehydrogenase [NAD(+)], cytoplasmic (GPD1)
2. Eicosadienoyl-CoA + Glycerol 3-phosphate => Coenzyme A + LPA(20:2(11Z,14Z)/0:0); enzyme: Glycerol-3-phosphate acyltransferase 1, mitochondrial (GPAM)
3. Eicosadienoyl-CoA + LPA(20:2(11Z,14Z)/0:0) => Coenzyme A + PA(20:2(11Z,14Z)/20:2(11Z,14Z)); enzyme: 1-acyl-sn-glycerol-3-phosphate acyltransferase alpha (AGPAT1)
4. Water + PA(20:2(11Z,14Z)/20:2(11Z,14Z)) => DG(20:2(11Z,14Z)/20:2(11Z,14Z)/0:0) + Phosphate; enzyme: Phosphatidate phosphatase LPIN1 (LPIN1)
5. Osbondoyl-CoA + DG(20:2(11Z,14Z)/20:2(11Z,14Z)/0:0) => TG(20:2(11Z,14Z)/20:2(11Z,14Z)/22:5(4Z,7Z,10Z,13Z,16Z)) + Coenzyme A; enzyme: Diacylglycerol O-acyltransferase 1 (DGAT1)

## Linked pathways
Glycolysis via Dihydroxyacetone phosphate

## Proteins
Glycerol-3-phosphate acyltransferase 1, mitochondrial (GPAM, Q9HCL2); Glycerol-3-phosphate dehydrogenase [NAD(+)], cytoplasmic (GPD1, P21695); 1-acyl-sn-glycerol-3-phosphate acyltransferase alpha (AGPAT1, Q99943); Diacylglycerol O-acyltransferase 1 (DGAT1, O75907); Phosphatidate phosphatase LPIN1 (LPIN1, Q14693)

## Metabolites
Coenzyme A; DG(20:2(11Z,14Z)/20:2(11Z,14Z)/0:0); Dihydroxyacetone phosphate; Eicosadienoyl-CoA; Glycerol 3-phosphate; Hydrogen Ion; LPA(20:2(11Z,14Z)/0:0); NAD; NADH; Osbondoyl-CoA; PA(20:2(11Z,14Z)/20:2(11Z,14Z)); Phosphate; TG(20:2(11Z,14Z)/20:2(11Z,14Z)/22:5(4Z,7Z,10Z,13Z,16Z)); Water

## Summary
A triglyceride (TG, triacylglycerol, TAG, or triacylglyceride) is an ester derived from glycerol and three fatty acids. Triglycerides are the main constituents of body fat in humans and other animals, as well as vegetable fat. They are also present in the blood to enable the bidirectional transference of adipose fat and blood glucose from the liver, and are a major component of human skin oils. (Wikipedia) De novo biosynthesis of triglycerides is also known as the phosphatidic acid pathway, and it is mainly associated with the liver and adipose tissue. All membrane-localized enzymes are coloured dark green in the image. First, dihydroxyacetone phosphate (or glycerone phosphate) from glycolysis is used by the cytosolic enzyme glycerol-3-phosphate dehydrogenase [NAD(+)] to synthesize sn-glycerol 3-phosphate. Second, the mitochondrial outer membrane enzyme glycerol-3-phosphate acyltransferase esterifies an acyl-group to the sn-1 position of sn-glycerol 3-phosphate to form 1-acyl-sn-glycerol 3-phosphate (lysophosphatidic acid or LPA). The next three steps are localized to the endoplasmic reticulum membrane. The enzyme 1-acyl-sn-glycerol-3-phosphate acyltransferase converts LPA into phosphatidic acid (1,2-diacyl-sn-glycerol 3-phosphate) by esterifying an acyl-group to the sn-2 position of the glycerol backbone. Next, magnesium-dependent phosphatidate phosphatase catalyzes the conversion of phosphatidic acid into diacylglycerol. Last, the enzyme diacylglycerol O-acyltransferase synthesizes triacylglycerol from diacylglycerol and a fatty acyl-CoA.

## References
PMID 18238778, PMID 21873652, PMID 16214399, PMID 8944226, PMID 24549054, PMID 7772607, PMID 14702039, PMID 17974005

Pathway: De Novo Triacylglycerol Biosynthesis TG(20:2(11Z,14Z)/20:2(11Z,14Z)/22:5(4Z,7Z,10Z,13Z,16Z)) (SMP0034685, PW035587)